# Cardiolipin Biosynthesis CL(13:0/14:0/18:0/i-19:0) (SMP0666286)

Organism: Rattus norvegicus
Category: Metabolite Pathway / Metabolic
Propagated by homology from SMP0225597

## Summary
Cardiolipin (CL) is an important component of the inner mitochondrial membrane where it constitutes about 20% of the total lipid composition. It is essential for the optimal function of numerous enzymes that are involved in mitochondrial energy metabolism (Wikipedia). Cardiolipin biosynthesis occurs mainly in the mitochondria, but there also exists an alternative synthesis route for CDP-diacylglycerol that takes place in the endoplasmic reticulum. This second route may supplement this pathway. All membrane-localized enzymes are coloured dark green in the image. First, dihydroxyacetone phosphate (or glycerone phosphate) from glycolysis is used by the cytosolic enzyme glycerol-3-phosphate dehydrogenase [NAD(+)] to synthesize sn-glycerol 3-phosphate. Second, the mitochondrial outer membrane enzyme glycerol-3-phosphate acyltransferase esterifies an acyl-group to the sn-1 position of sn-glycerol 3-phosphate to form 1-acyl-sn-glycerol 3-phosphate (lysophosphatidic acid or LPA). Third, the enzyme 1-acyl-sn-glycerol-3-phosphate acyltransferase converts LPA into phosphatidic acid (PA or 1,2-diacyl-sn-glycerol 3-phosphate) by esterifying an acyl-group to the sn-2 position of the glycerol backbone. PA is then transferred to the inner mitochondrial membrane to continue cardiolipin synthesis. Fourth, magnesium-dependent phosphatidate cytidylyltransferase catalyzes the conversion of PA into CDP-diacylglycerol. Fifth, CDP-diacylglycerol--glycerol-3-phosphate 3-phosphatidyltransferase synthesizes phosphatidylglycerophosphate (PGP). Sixth, phosphatidylglycerophosphatase and protein-tyrosine phosphatase dephosphorylates PGP to form phosphatidylglycerol (PG). Last, cardiolipin synthase catalyzes the synthesis of cardiolipin by transferring a phosphatidyl group from a second CDP-diacylglycerol to PG. It requires a divalent metal cation cofactor.

## References
PMID 15057822, PMID 22673903, PMID 15489334, PMID 15632090